SRR9206247.asm1 (Gibbons-Lab/2021_microbiome_course_data): Exchange and demand reactions
Organism: an organism or community that the file does not name
257 reactions.

Boundary reactions, cytosol, leaves the system: P-Cresol; 4-Hydroxy-benzyl alcohol; Aminoacetaldehyde; S-Adenosyl-4-methylthio-2-oxobutanoate; Lipoate (protein bound); Siroheme.
Boundary reactions, extracellular space, both ways: (R)-Propane-1,2-diol; (S)-Propane-1,2-diol; 2,5-diketo-D-gluconate; 2-Aminoethylphosphonate; 2-Dehydro-D-gluconate; N 2 methyl 3 5 dinitrophenyl 4 methyl 3 5 dinitroaniline; 2 methyl butanoic acid; 2 methylpropanoic acid; 2-Phosphoglycolate; N N bis 3 5 dinitrotolyl amine; 3 AMP; 3 CMP; Guanosine 3 phosphate; 3-Methylbutanoic acid; 3 methylbutanoic acid; 3 UMP; 4-Amino-5-hydroxymethyl-2-methylpyrimidine; 4-Hydroxyphenylacetate; Trans 4 Hydroxy L proline; 4 Oxopentanoate; 5-Dehydro-D-gluconate; 5'-deoxyribose; 5-Methylthio-D-ribose; L-alanine-D-glutamate-meso-2,6-diaminoheptanedioate; L-alanine-D-glutamate; L-alanine-L-glutamate; Alpha L Arabinan; L-Cysteate; 3 hydroxyheptanoic acid; 3 Hydroxy 10 phenyldecanoic acid; 3 Hydroxy 7 phenylheptanoic acid; 3 Hydroxy 6 phenylhexanoic acid; 3 Hydroxy 9 phenylnonanoic acid; 3 Hydroxy 8 phenyloctanoic acid; 3 Hydroxy 5 phenylpentanoic acic; 3 Hydroxypentanoic acid; 4-aminobenzoate-glutamate; L Arabinitol; Acetoacetate; Acetaldehyde; N-Acetyl-D-glucosamine; N-Acetylneuraminate; R Acetoin; Acetamide; Adenine; D-Alanine; L-Alanine; D-Alanyl-D-alanine; Alginate 5 units of D mannuronate completelly acetylated; L-Arabinose; Alpha-L-Arabinan (3 subunits); L-Arginine; L-Asparagine; L-Aspartate; Biotin; Butyrate (n-C4:0); Benzoate; Calcium; L-Carnosine; Cellobiose; Choline; Choline sulfate; Chsterol c; Citrate; Chloride; Carboxymycobactin T (R=8 carbon, final carbon is carboxyl group); CO2; Carbon monoxide; Coenzyme A; Co2+; L-Carnitine; Copper; Hydrogen cyanide; L-Cysteine; 2,3-dihydroxybenzoate; DAMP; Decanoate (n-C10:0); DCMP; DGMP; DIMP C10H12N4O7P; Deoxyribose; DTMP; DUMP; 1-deoxy-D-xylulose; Enterochelin; Formaldehyde; Fe2+; Iron (Fe3+); Fe(III)dicitrate; 2-3-dihydroxybenzoylserine trimer-Fe-III; Ferrypyoverdine P putida KT2440 specific; Fe-enterobactin; Folate; D-Fructose; L-Fucose; Fumarate; Sn-Glycero-3-phosphocholine; Glycerophosphoglycerol; Glycerophosphoserine; Beta D-Galactose; D-Galactose; D-Galactarate; D-Galactonate; D Galactarate; Galactomannan(n=4 repeat units mannose, alpha-1,4 man); Galactomannan(n=6 repeat units mannose, alpha-1,4 man); Galactitol; D-Galacturonate; Glycolaldehyde; D-Glucose; Glucomannan (n=4 repeat units, glc beta-1,4 man); Glucomannan (n=6 repeat units, glc beta-1,4 man); D-Gluconate; D-Glucuronate; L-Glutamine; L-Glutamate; Beta-1,3/1,4-glucan (Barley, n=4, Glc beta1->3,4 Glc); Beta-1,3/1,4-glucan (Barley, n=6, Glc beta1->3,4 Glc); Glycine; D-Glyceraldehyde; Glycine betaine; Glycerol 2-phosphate; Glycerol 3-phosphate; Glycerol; Glycolate; Oxidized glutathione; Reduced glutathione; Guanine; Hydrogen; Hydrogen peroxide; H2O; Hydrogen sulfide; H+; Hydroxylamine; Bicarbonate; 3-[(3aS,4S,5R,7aS)-5-hydroxy-7a-methyl-1-oxo-octahydro-1H-indene-4-carboxylate; L-Histidine; Heptanoate; Hexanoate (n-C6:0); Isobutanol; L-Isoleucine; Indole; Myo-Inositol; Iron bound extracellular staphyloferrin A; Iron bound extracellular staphyloferrin B; Potassium; D-Lactate; L-Lactate; Lactose; L-Leucine.
Boundary reactions, extracellular space, both ways: Lipoate; Laminaribiose; L-Lysine; L-Lyxose; M-Xylene; D-Malate; L-Malate; Maltose; Maltohexaose; D-Mannose; Mannotetraose; D-Methionine; L-Methionine; 1-O-methyl-Beta-D-glucuronate; L methionine R oxide; L Methionine S oxide; (R)-mevalonate; Magnesium; Manganese; Molybdate; Methanesulfonate; Nitrogen; Ammonium; Nitrite; Nitrate; Nitric oxide; O2; Octanoate (n-C8:0); Ornithine; Oxalate; P-methyltoluene; Phenylacetaldehyde; Phenethylamine; L-Phenylalanine; 10 Phenyldecanoic acid; 7 Phenylheptanoic acid; 6 Phenylhexanoic acid; Protoheme; 9 Phenylnonanoic acid; 8 Phenyloctanoic acid; 5 phenylvaleric acid; Phosphate; Pimelate; Propanoyl phosphate; Diphosphate; L-Proline; L-Prolinylglycine; O-Phospho-L-serine; Pentanoate; Putrescine; Pyoverdine P putida specific; Alpha-D-Ribose 5-phosphate; Raffinose; D-Ribose; Riboflavin C17H20N4O6; L-Rhamnose; Sulfur; Salicylate; Salmochelin-S4; Salmochelin-S4-Fe-III; D-Sorbitol; Selenate; D-Serine; L-Serine; Siroheme; Selenite; Sulfite; Sulfate; Spermidine; Staphyloferrin A; Staphyloferrin B; Succinate; Sucrose; D-tartrate; Taurine; Thiocyanate; Thiamin; L-Threonine; L-Threonine O-3-phosphate; Thymine; 2 4 6 Trinitrotoluene; Toluene; Trehalose; L-Tryptophan; Thiosulfate; L-Tyrosine; Undecaprenyl diphosphate; Undecaprenyl phosphate; UDPglucose; Uracil; Urate; Urea; L-Valine; Xanthine; Xanthosine 5'-phosphate; Xylotriose; D-Xylose; Xylan (4 backbone units, 1 glcur side chain); Xylan (8 backbone units, 2 glcur side chain); Xylobiose; Zinc.